Pathway: 2-Oxocarboxylic acid metabolism - Lentisphaerae bacterium WC36
KEGG pathway lbac01210
Organism: Lentisphaerae bacterium WC36 (Prokaryotes > Bacteria > Lentisphaerota > unclassified Lentisphaerota)
The steps and any description are KEGG's general ones. This genome's genes are matched to them by orthology.
Only part of this genome's gene assignments is listed here.
Class: Pathway map

2-Oxocarboxylic acids, also called 2-oxo acids and alpha-keto acids, are the most elementary set of metabolites that includes pyruvate (2-oxopropanoate), 2-oxobutanoate, oxaloacetate (2-oxosuccinate) and 2-oxoglutarate. This diagram illustrates the architecture of chain extension and modification reaction modules for 2-oxocarboxylic acids. The chain extension module RM001 is a tricarboxylic pathway where acetyl-CoA derived carbon is used to extend the chain length by one. The chain modification modules RM002 (including RM032) and RM033, together with a reductive amination step (RC00006 or RC00036), generate basic and branched-chain amino acids, respectively. The modification module RM030 is used in the biosynthesis of glucosinolates, a class of plant secondary metabolites, for conversion to oxime followed by addition of thio-glucose moiety. Furthermore, the chain extension from 2-oxoadipate to 2-oxosuberate is followed by coenzyme B biosynthesis in methonogenic archaea.

Valine/isoleucine biosynthesis, pyruvate => valine / 2-oxobutanoate => isoleucine (module M00019, complete in this genome)
1. Pyruvate => (S)-2-Acetolactate. (S)-2-Acetolactate + CO2 <=> 2 Pyruvate (R00226, EC 2.2.1.6). Catalysed by acetolactate synthase I/II/III large subunit: ilvB (LJT99_10475); acetolactate synthase I/III small subunit: ilvN (LJT99_12985).
2. (S)-2-Acetolactate <=> 3-Hydroxy-3-methyl-2-oxobutanoic acid (R05071, EC 1.1.1.86). Catalysed by ketol-acid reductoisomerase: ilvC (LJT99_01160).
3. 3-Hydroxy-3-methyl-2-oxobutanoic acid => (R)-2,3-Dihydroxy-3-methylbutanoate. (R)-2,3-Dihydroxy-3-methylbutanoate + NADP+ <=> 3-Hydroxy-3-methyl-2-oxobutanoic acid + NADPH + H+ (R04440, EC 1.1.1.86). Catalysed by ketol-acid reductoisomerase: ilvC.
- Alternative to steps 2-3: (S)-2-Acetolactate => (R)-2,3-Dihydroxy-3-methylbutanoate. (R)-2,3-Dihydroxy-3-methylbutanoate + NADP+ <=> (S)-2-Acetolactate + NADPH + H+ (R04439, EC 1.1.1.86). Catalysed by ketol-acid reductoisomerase: ilvC.
4. (R)-2,3-Dihydroxy-3-methylbutanoate => 3-Methyl-2-oxobutanoic acid. (R)-2,3-Dihydroxy-3-methylbutanoate <=> 3-Methyl-2-oxobutanoic acid + H2O (R04441, EC 4.2.1.9). Catalysed by dihydroxy-acid dehydratase: ilvD (LJT99_11200).
5. 3-Methyl-2-oxobutanoic acid <=> L-Valine. Reaction R01214.
6. New starting compound: 2-Oxobutanoate => (S)-2-Aceto-2-hydroxybutanoate. Pyruvate + 2-Oxobutanoate <=> (S)-2-Aceto-2-hydroxybutanoate + CO2 (R08648, EC 2.2.1.6). Catalysed by acetolactate synthase I/II/III large subunit: ilvB; acetolactate synthase I/III small subunit: ilvN.
7. (S)-2-Aceto-2-hydroxybutanoate <=> (R)-3-Hydroxy-3-methyl-2-oxopentanoate (R05069, EC 1.1.1.86). Catalysed by ketol-acid reductoisomerase: ilvC.
8. (R)-3-Hydroxy-3-methyl-2-oxopentanoate => (R)-2,3-Dihydroxy-3-methylpentanoate. (R)-2,3-Dihydroxy-3-methylpentanoate + NADP+ <=> (R)-3-Hydroxy-3-methyl-2-oxopentanoate + NADPH + H+ (R05068, EC 1.1.1.86). Catalysed by ketol-acid reductoisomerase: ilvC.
9. (R)-2,3-Dihydroxy-3-methylpentanoate => (S)-3-Methyl-2-oxopentanoic acid. (R)-2,3-Dihydroxy-3-methylpentanoate <=> (S)-3-Methyl-2-oxopentanoic acid + H2O (R05070, EC 4.2.1.9). Catalysed by dihydroxy-acid dehydratase: ilvD.
10. (S)-3-Methyl-2-oxopentanoic acid <=> L-Isoleucine. Reaction R02199.

Ornithine biosynthesis, glutamate => ornithine (module M00028, complete in this genome)
1. L-Glutamate => N-Acetyl-L-glutamate. Reaction R00259.
2. N-Acetyl-L-glutamate => N-Acetyl-L-glutamate 5-phosphate. ATP + N-Acetyl-L-glutamate <=> ADP + N-Acetyl-L-glutamate 5-phosphate (R02649, EC 2.7.2.8). Catalysed by acetylglutamate kinase: argB (LJT99_08360).
3. N-Acetyl-L-glutamate 5-phosphate => N-Acetyl-L-glutamate 5-semialdehyde. N-Acetyl-L-glutamate 5-semialdehyde + Orthophosphate + NADP+ <=> N-Acetyl-L-glutamate 5-phosphate + NADPH + H+ (R03443, EC 1.2.1.38). Catalysed by N-acetyl-gamma-glutamyl-phosphate reductase: argC (LJT99_14095).
4. N-Acetyl-L-glutamate 5-semialdehyde => N-Acetylornithine. N-Acetylornithine + 2-Oxoglutarate <=> N-Acetyl-L-glutamate 5-semialdehyde + L-Glutamate (R02283, EC 2.6.1.11). Catalysed by acetylornithine/N-succinyldiaminopimelate aminotransferase: LJT99_15940.
5. N-Acetylornithine => L-Ornithine. Reaction R00669 or R02282.

Citrate cycle, first carbon oxidation, oxaloacetate => 2-oxoglutarate (module M00010, complete in this genome)
1. Oxaloacetate + Acetyl-CoA => Citrate. Reaction R00351.
2. Citrate => Isocitrate. Reaction R01325 then R01900 or R01324.
3. Isocitrate => 2-Oxoglutarate. Isocitrate + NADP+ <=> Oxalosuccinate + NADPH + H+ (R01899, EC 1.1.1.42). Catalysed by isocitrate dehydrogenase: icd (LJT99_14315). Then: Oxalosuccinate <=> 2-Oxoglutarate + CO2 (R00268, EC 1.1.1.42). Catalysed by isocitrate dehydrogenase: icd. Alternatively: Isocitrate + NADP+ <=> 2-Oxoglutarate + CO2 + NADPH + H+ (R00267, EC 1.1.1.42). Catalysed by isocitrate dehydrogenase: icd.

Isoleucine biosynthesis, pyruvate => 2-oxobutanoate (module M00535, complete in this genome)
1. Pyruvate => (R)-2-Methylmalate. Reaction R07399.
2. (R)-2-Methylmalate => 2-Methylmaleate. (R)-2-Methylmalate <=> 2-Methylmaleate + H2O (R03896, EC 4.2.1.35). Catalysed by 3-isopropylmalate/(R)-2-methylmalate dehydratase large subunit: LJT99_08745.
3. 2-Methylmaleate => D-erythro-3-Methylmalate. 2-Methylmaleate + H2O <=> D-erythro-3-Methylmalate (R03898, EC 4.2.1.35). Catalysed by 3-isopropylmalate/(R)-2-methylmalate dehydratase large subunit: LJT99_08745.
4. D-erythro-3-Methylmalate => 2-Oxobutanoate. Reaction R00994.

Leucine biosynthesis, 2-oxoisovalerate => 2-oxoisocaproate (module M00432, complete in this genome)
1. 3-Methyl-2-oxobutanoic acid + Acetyl-CoA => alpha-Isopropylmalate. Reaction R01213.
2. alpha-Isopropylmalate => (2R,3S)-3-Isopropylmalate. alpha-Isopropylmalate <=> 2-Isopropylmaleate + H2O (R03968, EC 4.2.1.33). Catalysed by 3-isopropylmalate/(R)-2-methylmalate dehydratase large subunit: LJT99_08745. Then: (2R,3S)-3-Isopropylmalate <=> 2-Isopropylmaleate + H2O (R04001, EC 4.2.1.33). Catalysed by 3-isopropylmalate/(R)-2-methylmalate dehydratase large subunit: LJT99_08745.
3. (2R,3S)-3-Isopropylmalate => 4-Methyl-2-oxopentanoate. Reaction R04426 then R01652.

Further reactions
- Pyruvate => Acetyl-CoA. 2 Reduced ferredoxin + Acetyl-CoA + CO2 + 2 H+ <=> 2 Oxidized ferredoxin + Pyruvate + CoA (R01196, EC 1.2.7.1). Catalysed by pyruvate-ferredoxin/flavodoxin oxidoreductase: nifJ (LJT99_03670).
- Pyruvate => Acetyl-CoA. Pyruvate + CoA + Oxidized flavodoxin <=> Acetyl-CoA + CO2 + Reduced flavodoxin (R10866, EC 1.2.8.1). Catalysed by pyruvate-ferredoxin/flavodoxin oxidoreductase: nifJ.
- 3-Methyl-2-oxobutanoic acid => 2-Methylpropanoyl-CoA. 3-Methyl-2-oxobutanoic acid + CoA + 2 Oxidized ferredoxin <=> 2-Methylpropanoyl-CoA + CO2 + 2 Reduced ferredoxin + H+ (R07160, EC 1.2.7.7). Catalysed by 2-oxoisovalerate ferredoxin oxidoreductase alpha subunit: vorB (LJT99_01000).
- (S)-3-Methyl-2-oxopentanoic acid => (S)-2-Methylbutanoyl-CoA. (S)-3-Methyl-2-oxopentanoic acid + CoA + 2 Oxidized ferredoxin <=> (S)-2-Methylbutanoyl-CoA + CO2 + 2 Reduced ferredoxin + H+ (R08567, EC 1.2.7.7). Catalysed by 2-oxoisovalerate ferredoxin oxidoreductase alpha subunit: vorB.
- alpha-Isopropylmalate => (2R,3S)-3-Isopropylmalate. (2R,3S)-3-Isopropylmalate <=> alpha-Isopropylmalate (R10170, EC 4.2.1.33). Catalysed by 3-isopropylmalate/(R)-2-methylmalate dehydratase large subunit: LJT99_08745.
- 4-Methyl-2-oxopentanoate => 3-Methylbutanoyl-CoA. 4-Methyl-2-oxopentanoate + CoA + 2 Oxidized ferredoxin <=> 3-Methylbutanoyl-CoA + CO2 + 2 Reduced ferredoxin + H+ (R08566, EC 1.2.7.7). Catalysed by 2-oxoisovalerate ferredoxin oxidoreductase alpha subunit: vorB.
- 2-(2'-Methylthio)ethylmalic acid <=> 3-(2'-Methylthio)ethylmalic acid (R08620, EC 4.2.1.170). Catalysed by 3-isopropylmalate/(R)-2-methylmalate dehydratase large subunit: LJT99_08745.
- 2-(3'-Methylthio)propylmalic acid <=> 3-(3'-Methylthio)propylmalic acid (R08624, EC 4.2.1.170). Catalysed by 3-isopropylmalate/(R)-2-methylmalate dehydratase large subunit: LJT99_08745.
- 2-(4'-Methylthio)butylmalic acid <=> 3-(4'-Methylthio)butylmalic acid (R08628, EC 4.2.1.170). Catalysed by 3-isopropylmalate/(R)-2-methylmalate dehydratase large subunit: LJT99_08745.
- 2-(5'-Methylthio)pentylmalic acid <=> 3-(5'-Methylthio)pentylmalic acid (R08634, EC 4.2.1.170). Catalysed by 3-isopropylmalate/(R)-2-methylmalate dehydratase large subunit: LJT99_08745.
- 2-(6'-Methylthio)hexylmalic acid <=> 3-(6'-Methylthio)hexylmalic acid (R08641, EC 4.2.1.170). Catalysed by 3-isopropylmalate/(R)-2-methylmalate dehydratase large subunit: LJT99_08745.
- 2-(7'-Methylthio)heptylmalic acid <=> 3-(7'-Methylthio)heptylmalic acid (R08645, EC 4.2.1.170). Catalysed by 3-isopropylmalate/(R)-2-methylmalate dehydratase large subunit: LJT99_08745.

Modules complete in this genome
- Valine/isoleucine biosynthesis, pyruvate => valine / 2-oxobutanoate => isoleucine (M00019)
- Ornithine biosynthesis, glutamate => ornithine (M00028)
- Citrate cycle, first carbon oxidation, oxaloacetate => 2-oxoglutarate (M00010)
- Isoleucine biosynthesis, pyruvate => 2-oxobutanoate (M00535)
- Leucine biosynthesis, 2-oxoisovalerate => 2-oxoisocaproate (M00432)
- Pyruvate oxidation, pyruvate => acetyl-CoA (M00307)
